Pathway: Microbial metabolism in diverse environments - Shigella flexneri Shi06HN006 (serotype Yv) (part 2 of 2)
KEGG pathway sfs01120
Organism: Shigella flexneri Shi06HN006 (serotype Yv) (Prokaryotes > Bacteria > Enterobacteria > Shigella)
Genes are placed on KEGG's reference pathway by orthology. The organism may not use every step.

## Further reactions
Succinate semialdehyde <=> Succinate. Succinate semialdehyde + NAD+ + H2O <=> Succinate + NADH + H+ (R00713, EC 1.2.1.16, 1.2.1.24). Catalysed by succinate-semialdehyde dehydrogenase / glutarate-semialdehyde dehydrogenase: SFyv_3896, SFyv_3897; succinate-semialdehyde dehydrogenase: SFyv_2304.
Succinate semialdehyde <=> Succinate. Succinate semialdehyde + NADP+ + H2O <=> Succinate + NADPH + H+ (R00714, EC 1.2.1.16, 1.2.1.79). Catalysed by succinate-semialdehyde dehydrogenase / glutarate-semialdehyde dehydrogenase: SFyv_3896, SFyv_3897; succinate-semialdehyde dehydrogenase: SFyv_2304.
L-Glutamate <=> L-Glutamine. 2 L-Glutamate + NADP+ <=> L-Glutamine + 2-Oxoglutarate + NADPH + H+ (R00114, EC 1.4.1.13). Catalysed by glutamate synthase (NADPH) large chain: SFyv_4714; glutamate synthase (NADPH) small chain: SFyv_4716.
2-Oxoglutarate <=> Succinyl-CoA. 2-Oxoglutarate + CoA + NAD+ <=> Succinyl-CoA + CO2 + NADH + H+ (R08549, EC 1.2.1.105). Catalysed by 2-oxoglutarate dehydrogenase E1 component: SFyv_0804; dihydrolipoyl dehydrogenase: SFyv_0147; 2-oxoglutarate dehydrogenase E2 component (dihydrolipoamide succinyltransferase): SFyv_0801.
L-Glutamate <=> 4-Aminobutanoate. L-Glutamate <=> 4-Aminobutanoate + CO2 (R00261, EC 4.1.1.15). Catalysed by glutamate decarboxylase: SFyv_2542, SFyv_5195.
4-Aminobutanoate <=> Succinate semialdehyde. 4-Aminobutanoate + 2-Oxoglutarate <=> Succinate semialdehyde + L-Glutamate (R01648, EC 2.6.1.19). Catalysed by 4-aminobutyrate aminotransferase: SFyv_1934; 4-aminobutyrate aminotransferase / (S)-3-amino-2-methylpropionate transaminase / 5-aminovalerate transaminase: SFyv_3900.
L-Glutamate <=> L-Glutamyl-tRNA(Glu). tRNA(Glu) + L-Glutamate + ATP <=> L-Glutamyl-tRNA(Glu) + Diphosphate + AMP (R05578, EC 6.1.1.17). Catalysed by glutamyl-tRNA synthetase: SFyv_3571.
L-Glutamyl-tRNA(Glu) <=> (S)-4-Amino-5-oxopentanoate. L-Glutamyl-tRNA(Glu) + NADPH + H+ <=> (S)-4-Amino-5-oxopentanoate + tRNA(Glu) + NADP+ (R04109, EC 1.2.1.70). Catalysed by glutamyl-tRNA reductase: SFyv_1807.
(S)-4-Amino-5-oxopentanoate <=> 5-Aminolevulinate. 5-Aminolevulinate <=> (S)-4-Amino-5-oxopentanoate (R02272, EC 5.4.3.8). Catalysed by glutamate-1-semialdehyde 2,1-aminomutase: SFyv_0198.
5-Aminolevulinate <=> Porphobilinogen. 2 5-Aminolevulinate <=> Porphobilinogen + 2 H2O (R00036, EC 4.2.1.24). Catalysed by porphobilinogen synthase: SFyv_0342.
Porphobilinogen <=> Hydroxymethylbilane. 4 Porphobilinogen + H2O <=> Hydroxymethylbilane + 4 Ammonia (R00084, EC 2.5.1.61). Catalysed by hydroxymethylbilane synthase: SFyv_5598.
Hydroxymethylbilane <=> Uroporphyrinogen III. Hydroxymethylbilane <=> Uroporphyrinogen III + H2O (R03165, EC 4.2.1.75). Catalysed by uroporphyrinogen-III synthase: SFyv_5597.
Uroporphyrinogen III <=> Precorrin 2. 2 S-Adenosyl-L-methionine + Uroporphyrinogen III <=> 2 S-Adenosyl-L-homocysteine + Precorrin 2 (R03194, EC 2.1.1.107). Catalysed by uroporphyrin-III C-methyltransferase / precorrin-2 dehydrogenase / sirohydrochlorin ferrochelatase: SFyv_4887; uroporphyrin-III C-methyltransferase: SFyv_5596.
Precorrin 2 <=> Sirohydrochlorin. Precorrin 2 + NAD+ <=> Sirohydrochlorin + NADH + H+ (R03947, EC 1.3.1.76). Catalysed by uroporphyrin-III C-methyltransferase / precorrin-2 dehydrogenase / sirohydrochlorin ferrochelatase: SFyv_4887.
Isocitrate <=> Glyoxylate. Isocitrate <=> Succinate + Glyoxylate (R00479, EC 4.1.3.1). Catalysed by isocitrate/methylisocitrate lyase: SFyv_5919.
3-Phospho-D-glycerate <=> 3-Phosphonooxypyruvate. 3-Phospho-D-glycerate + NAD+ <=> 3-Phosphonooxypyruvate + NADH + H+ (R01513, EC 1.1.1.95). Catalysed by D-3-phosphoglycerate dehydrogenase / 2-oxoglutarate reductase: SFyv_4204.
Glycerone phosphate <=> Methylglyoxal. Glycerone phosphate <=> Methylglyoxal + Orthophosphate (R01016, EC 4.2.3.3). Catalysed by methylglyoxal synthase: SFyv_1361.
D-Ribose 5-phosphate <=> 5-Phospho-alpha-D-ribose 1-diphosphate. ATP + D-Ribose 5-phosphate <=> AMP + 5-Phospho-alpha-D-ribose 1-diphosphate (R01049, EC 2.7.6.1). Catalysed by ribose-phosphate pyrophosphokinase: SFyv_1804.
L-Lysine <=> N6-Hydroxy-L-lysine. L-Lysine + Oxygen + NADPH + H+ <=> N6-Hydroxy-L-lysine + NADP+ + H2O (R00448, EC 1.14.13.59). Catalysed by lysine N6-hydroxylase: SFyv_5371.
N6-Hydroxy-L-lysine <=> N6-Acetyl-N6-hydroxy-L-lysine. Acetyl-CoA + N6-Hydroxy-L-lysine <=> CoA + N6-Acetyl-N6-hydroxy-L-lysine (R03168, EC 2.3.1.102). Catalysed by acetyl CoA:N6-hydroxylysine acetyl transferase: SFyv_5369.
N6-Acetyl-N6-hydroxy-L-lysine <=> N2-Citryl-N6-acetyl-N6-hydroxy-L-lysine. Citrate + N6-Acetyl-N6-hydroxy-L-lysine + ATP <=> N2-Citryl-N6-acetyl-N6-hydroxy-L-lysine + AMP + Diphosphate (R10090, EC 6.3.2.38). Catalysed by N2-citryl-N6-acetyl-N6-hydroxylysine synthase: SFyv_5368.
N2-Citryl-N6-acetyl-N6-hydroxy-L-lysine <=> Aerobactin. N2-Citryl-N6-acetyl-N6-hydroxy-L-lysine + N6-Acetyl-N6-hydroxy-L-lysine + ATP <=> Aerobactin + AMP + Diphosphate (R10091, EC 6.3.2.39). Catalysed by aerobactin synthase: SFyv_5370.
L-Serine <=> O-Acetyl-L-serine. L-Serine + Acetyl-CoA <=> O-Acetyl-L-serine + CoA (R00586, EC 2.3.1.30). Catalysed by serine O-acetyltransferase: SFyv_5271.
Hydrogen sulfide + O-Acetyl-L-serine <=> Acetate + L-Cysteine. O-Acetyl-L-serine + Hydrogen sulfide <=> L-Cysteine + Acetate (R00897, EC 2.5.1.47). Catalysed by cysteine synthase: SFyv_3583.
L-Serine <=> 5,10-Methylenetetrahydromethanopterin. L-Serine + 5,6,7,8-Tetrahydromethanopterin <=> 5,10-Methylenetetrahydromethanopterin + Glycine + H2O (R09099, EC 2.1.2.1). Catalysed by glycine hydroxymethyltransferase: SFyv_3766.
2-Phospho-D-glycerate <=> 3-Phospho-D-glycerate (R01518, EC 5.4.2.11, 5.4.2.12). Catalysed by 2,3-bisphosphoglycerate-dependent phosphoglycerate mutase: SFyv_0766; 2,3-bisphosphoglycerate-independent phosphoglycerate mutase: SFyv_5280; 2,3-bisphosphoglycerate-dependent phosphoglycerate mutase: SFyv_6427.
alpha-D-Glucose 6-phosphate <=> beta-D-Fructose 6-phosphate (R02740, EC 5.3.1.9). Catalysed by glucose-6-phosphate isomerase: SFyv_6070.
4-Hydroxybenzoate <=> Phenol. 4-Hydroxybenzoate <=> Phenol + CO2 (R01238, EC 4.1.1.61). Catalysed by vanillate/4-hydroxybenzoate decarboxylase subunit C: SFyv_4007; flavin prenyltransferase: SFyv_3467, SFyv_4008.
Formate <=> CO2. Formate + NAD+ <=> H+ + CO2 + NADH (R00519, EC 1.17.1.9). Catalysed by formate dehydrogenase major subunit: SFyv_5736, SFyv_5737; formate dehydrogenase iron-sulfur subunit: SFyv_5734; formate dehydrogenase subunit gamma: SFyv_5733.
S-Formylglutathione <=> Formate. S-Formylglutathione + H2O <=> Formate + Glutathione (R00527, EC 3.1.2.12). Catalysed by S-formylglutathione hydrolase: SFyv_3252.
D-Gluconic acid <=> 6-Phospho-D-gluconate. ATP + D-Gluconic acid <=> ADP + 6-Phospho-D-gluconate (R01737, EC 2.7.1.12). Catalysed by gluconokinase: SFyv_4993.
D-Gluconic acid <=> 2-Keto-D-gluconic acid. D-Gluconic acid + NADP+ <=> 2-Keto-D-gluconic acid + NADPH + H+ (R01739, EC 1.1.1.215). Catalysed by glyoxylate/hydroxypyruvate/2-ketogluconate reductase: SFyv_5183.
2-Dehydro-3-deoxy-D-gluconate <=> (4S)-4,6-Dihydroxy-2,5-dioxohexanoate. 2-Dehydro-3-deoxy-D-gluconate + NAD+ <=> (4S)-4,6-Dihydroxy-2,5-dioxohexanoate + NADH + H+ (R01542, EC 1.1.1.127). Catalysed by 2-dehydro-3-deoxy-D-gluconate 5-dehydrogenase: SFyv_4139.
L-Aspartate 4-semialdehyde <=> (2S,4S)-4-Hydroxy-2,3,4,5-tetrahydrodipicolinate. L-Aspartate 4-semialdehyde + Pyruvate <=> (2S,4S)-4-Hydroxy-2,3,4,5-tetrahydrodipicolinate + H2O (R10147, EC 4.3.3.7). Catalysed by 4-hydroxy-tetrahydrodipicolinate synthase: SFyv_3662.
2-Oxohept-3-enedioate <=> 2,4-Dihydroxyhept-2-enedioate. 2-Oxohept-3-enedioate + H2O <=> 2,4-Dihydroxyhept-2-enedioate (R04132, EC 4.2.1.-). Catalysed by 2-oxo-hept-3-ene-1,7-dioate hydratase: SFyv_6356.
3-Hydroxypimeloyl-CoA <=> 3-Oxopimeloyl-CoA. 3-Hydroxypimeloyl-CoA + NAD+ <=> 3-Oxopimeloyl-CoA + NADH + H+ (R05305, EC 1.1.1.35). Catalysed by 3-hydroxyacyl-CoA dehydrogenase / enoyl-CoA hydratase / 3-hydroxybutyryl-CoA epimerase: SFyv_3510; 3-hydroxyacyl-CoA dehydrogenase / enoyl-CoA hydratase / 3-hydroxybutyryl-CoA epimerase / enoyl-CoA isomerase: SFyv_5659.
3-Oxopimeloyl-CoA <=> Glutaryl-CoA. 3-Oxopimeloyl-CoA + CoA <=> Glutaryl-CoA + Acetyl-CoA (R05586, EC 2.3.1.16). Catalysed by acetyl-CoA acyltransferase: SFyv_3511, SFyv_5657.
Xanthine <=> Urate. Xanthine + NAD+ + H2O <=> Urate + NADH + H+ (R02103, EC 1.17.1.4). Catalysed by xanthine dehydrogenase molybdenum-binding subunit: SFyv_4158; xanthine dehydrogenase FAD-binding subunit: SFyv_4160; xanthine dehydrogenase iron-sulfur-binding subunit: SFyv_4162.
5-Hydroxyisourate <=> 5-Hydroxy-2-oxo-4-ureido-2,5-dihydro-1H-imidazole-5-carboxylate. 5-Hydroxyisourate + H2O <=> 5-Hydroxy-2-oxo-4-ureido-2,5-dihydro-1H-imidazole-5-carboxylate (R06601, EC 3.5.2.17). Catalysed by 5-hydroxyisourate hydrolase: SFyv_2951.
Ammonia <=> L-Glutamine. ATP + L-Glutamate + Ammonia <=> ADP + Orthophosphate + L-Glutamine (R00253, EC 6.3.1.2). Catalysed by glutamine synthetase: SFyv_5690.
Allantoate <=> (S)-Ureidoglycine. Allantoate + H2O <=> (S)-Ureidoglycine + Ammonia + CO2 (R02423, EC 3.5.3.9). Catalysed by allantoate deiminase: SFyv_0611.
(S)-Ureidoglycine <=> (S)-Ureidoglycolate. (S)-Ureidoglycine + H2O <=> (S)-Ureidoglycolate + Ammonia (R05554, EC 3.5.3.26). Catalysed by (S)-ureidoglycine aminohydrolase: SFyv_0610.
Dimethyl sulfide <=> Dimethyl sulfoxide. Dimethyl sulfide + Menaquinone + H2O <=> Dimethyl sulfoxide + Menaquinol (R09501, EC 1.8.5.3). Catalysed by anaerobic dimethyl sulfoxide reductase subunit A: SFyv_1196; anaerobic dimethyl sulfoxide reductase subunit B: SFyv_1197; anaerobic dimethyl sulfoxide reductase subunit C: SFyv_1199.
3'-Phosphoadenylyl sulfate <=> Adenylyl sulfate. 3'-Phosphoadenylyl sulfate + H2O <=> Adenylyl sulfate + Orthophosphate (R00508, EC 3.1.3.7). Catalysed by 3'(2'), 5'-bisphosphate nucleotidase: SFyv_6205.
O-Succinyl-L-homoserine + Hydrogen sulfide <=> L-Homocysteine + Succinate (R01288, EC 2.5.1.48). Catalysed by cystathionine gamma-synthase: SFyv_5809.
Thiosulfate <=> Sulfite. Thiosulfate + Cyanide ion <=> Sulfite + Thiocyanate (R01931, EC 2.8.1.1). Catalysed by thiosulfate sulfurtransferase: SFyv_4978; thiosulfate sulfurtransferase: SFyv_1941.
Thiosulfate <=> Hydrogen sulfide. Thiosulfate + Menaquinol <=> Sulfite + Hydrogen sulfide + Menaquinone (R10149, EC 1.8.5.5). Catalysed by thiosulfate reductase electron transport protein: SFyv_2487; thiosulfate reductase cytochrome b subunit: SFyv_2486.
Carbamoyl phosphate <=> Ammonia + CO2. ATP + Ammonia + HCO3- <=> ADP + Carbamoyl phosphate + H2O (R00150, EC 2.7.2.2). Catalysed by carbamate kinase: SFyv_0613.
D-Glucose 1-phosphate <=> UDP-glucose. UTP + D-Glucose 1-phosphate <=> Diphosphate + UDP-glucose (R00289, EC 2.7.7.9). Catalysed by UTP--glucose-1-phosphate uridylyltransferase: SFyv_1838, SFyv_3059.
UDP-glucose <=> UDP-glucuronate. UDP-glucose + H2O + 2 NAD+ <=> UDP-glucuronate + 2 NADH + 2 H+ (R00286, EC 1.1.1.22). Catalysed by UDPglucose 6-dehydrogenase: SFyv_3046.
O-Phospho-L-serine <=> L-Serine. O-Phospho-L-serine + H2O <=> L-Serine + Orthophosphate (R00582, EC 3.1.3.3). Catalysed by phosphoserine phosphatase: SFyv_6417.
(R)-Lactate <=> Pyruvate. (R)-Lactate + NAD+ <=> Pyruvate + NADH + H+ (R00704, EC 1.1.1.28). Catalysed by D-lactate dehydrogenase (quinone): SFyv_3220; D-lactate dehydrogenase: SFyv_2655.
Ethanol <=> Acetaldehyde. Ethanol + NADP+ <=> Acetaldehyde + NADPH + H+ (R00746, EC 1.1.1.2). Catalysed by alcohol/geraniol dehydrogenase (NADP+): SFyv_6135.
Ethanol <=> Acetaldehyde. Ethanol + NAD+ <=> Acetaldehyde + NADH + H+ (R00754, EC 1.1.1.1). Catalysed by acetaldehyde dehydrogenase / alcohol dehydrogenase: SFyv_1843; alcohol dehydrogenase, propanol-preferring: SFyv_2557; alcohol dehydrogenase: SFyv_5246.
D-Fructose 1-phosphate <=> Glycerone phosphate. D-Fructose 1-phosphate <=> Glycerone phosphate + D-Glyceraldehyde (R02568, EC 4.1.2.13). Catalysed by fructose-bisphosphate aldolase, class II: SFyv_4218; fructose-bisphosphate aldolase, class I: SFyv_3121.
D-Glucose 1-phosphate <=> alpha-D-Glucose. D-Glucose 1-phosphate + H2O <=> alpha-D-Glucose + Orthophosphate (R00947, EC 3.1.3.10). Catalysed by glucose-1-phosphatase: SFyv_1421; glucose-1-phosphatase: SFyv_5715.
alpha-D-Glucose <=> beta-D-Glucose (R01602, EC 5.1.3.3). Catalysed by aldose 1-epimerase: SFyv_0765, SFyv_3755, SFyv_5709.
beta-D-Glucose <=> beta-D-Glucose 6-phosphate. ATP + beta-D-Glucose <=> ADP + beta-D-Glucose 6-phosphate (R01600, EC 2.7.1.2). Catalysed by glucokinase: SFyv_3558.
alpha-D-Glucose <=> alpha-D-Glucose 6-phosphate. ATP + alpha-D-Glucose <=> ADP + alpha-D-Glucose 6-phosphate (R01786, EC 2.7.1.2). Catalysed by glucokinase: SFyv_3558.
D-Glucose 1-phosphate <=> alpha-D-Glucose 6-phosphate (R00959, EC 5.4.2.2). Catalysed by phosphoglucomutase: SFyv_0859.
Butanal <=> Butanoyl-CoA. Butanal + CoA + NAD+ <=> Butanoyl-CoA + NADH + H+ (R01172, EC 1.2.1.10). Catalysed by acetaldehyde dehydrogenase / alcohol dehydrogenase: SFyv_1843.
Benzoyl phosphate <=> Benzoate. Benzoyl phosphate + H2O <=> Benzoate + Orthophosphate (R01421, EC 3.6.1.7). Catalysed by acylphosphatase: SFyv_1367.
D-Glucuronate <=> D-Fructuronate (R01482, EC 5.3.1.12). Catalysed by glucuronate isomerase: SFyv_4551.
Pyridoxamine <=> Pyridoxal. Pyridoxamine + H2O + Oxygen <=> Pyridoxal + Ammonia + Hydrogen peroxide (R01710, EC 1.4.3.5). Catalysed by pyridoxamine 5'-phosphate oxidase: SFyv_2429.
Pyridoxine <=> Pyridoxal. Pyridoxine + Oxygen <=> Pyridoxal + Hydrogen peroxide (R01711, EC 1.4.3.5). Catalysed by pyridoxamine 5'-phosphate oxidase: SFyv_2429.
L-Homoserine <=> O-Phospho-L-homoserine. ATP + L-Homoserine <=> ADP + O-Phospho-L-homoserine (R01771, EC 2.7.1.39). Catalysed by homoserine kinase: SFyv_0003.
O-Phospho-L-homoserine <=> L-Threonine. O-Phospho-L-homoserine + H2O <=> L-Threonine + Orthophosphate (R01466, EC 4.2.3.1). Catalysed by threonine synthase: SFyv_0005.
L-Threonine <=> Glycine. L-Threonine <=> Glycine + Acetaldehyde (R00751, EC 4.1.2.48). Catalysed by threonine aldolase: SFyv_1158.
L-Homoserine <=> L-Aspartate 4-semialdehyde. L-Homoserine + NAD+ <=> L-Aspartate 4-semialdehyde + NADH + H+ (R01773, EC 1.1.1.3). Catalysed by bifunctional aspartokinase / homoserine dehydrogenase 1: SFyv_0002; bifunctional aspartokinase / homoserine dehydrogenase 2: SFyv_5810.
L-Homoserine <=> L-Aspartate 4-semialdehyde. L-Homoserine + NADP+ <=> L-Aspartate 4-semialdehyde + NADPH + H+ (R01775, EC 1.1.1.3). Catalysed by bifunctional aspartokinase / homoserine dehydrogenase 1: SFyv_0002; bifunctional aspartokinase / homoserine dehydrogenase 2: SFyv_5810.
L-Homoserine <=> O-Succinyl-L-homoserine. Succinyl-CoA + L-Homoserine <=> CoA + O-Succinyl-L-homoserine (R01777, EC 2.3.1.46). Catalysed by homoserine O-succinyltransferase/O-acetyltransferase: SFyv_5915.
Pectin <=> Pectate. Pectin + n H2O <=> n Methanol + Pectate (R02362, EC 3.1.1.11). Catalysed by pectinesterase: SFyv_1256.
L-Rhamnose <=> L-Rhamnulose (R02437, EC 5.3.1.14). Catalysed by L-rhamnose isomerase: SFyv_5753.
L-Rhamnulose <=> L-Rhamnulose 1-phosphate. ATP + L-Rhamnulose <=> ADP + L-Rhamnulose 1-phosphate (R03014, EC 2.7.1.5). Catalysed by rhamnulokinase: SFyv_5754.
L-Rhamnulose 1-phosphate <=> (S)-Lactaldehyde + Glycerone phosphate. L-Rhamnulose 1-phosphate <=> Glycerone phosphate + (S)-Lactaldehyde (R02263, EC 4.1.2.19). Catalysed by rhamnulose-1-phosphate aldolase: SFyv_5749.
(S)-Lactaldehyde <=> (S)-Lactate. (S)-Lactaldehyde + NAD+ + H2O <=> (S)-Lactate + NADH + H+ (R01446, EC 1.2.1.22). Catalysed by lactaldehyde dehydrogenase / glycolaldehyde dehydrogenase: SFyv_2630.
2-Dehydro-3-deoxy-L-rhamnonate <=> (S)-Lactaldehyde. 2-Dehydro-3-deoxy-L-rhamnonate <=> (S)-Lactaldehyde + Pyruvate (R02261, EC 4.1.2.53). Catalysed by 2-dehydro-3-deoxy-L-rhamnonate aldolase: SFyv_3386.
D-Mannonate <=> D-Fructuronate. D-Mannonate + NAD+ <=> D-Fructuronate + NADH + H+ (R02454, EC 1.1.1.57). Catalysed by fructuronate reductase: SFyv_2280, SFyv_6094.
Trimethylamine N-oxide <=> Trimethylamine. Trimethylamine + 2 Ferricytochrome c + H2O <=> Trimethylamine N-oxide + 2 Ferrocytochrome c + 2 H+ (R02560, EC 1.7.2.3). Catalysed by trimethylamine-N-oxide reductase (cytochrome c): SFyv_1409; trimethylamine-N-oxide reductase (cytochrome c): SFyv_2800.
4-Hydroxyphenylacetate <=> 3,4-Dihydroxyphenylacetate. 4-Hydroxyphenylacetate + Oxygen + NADH + H+ <=> 3,4-Dihydroxyphenylacetate + NAD+ + H2O (R02698, EC 1.14.14.9). Catalysed by 4-hydroxyphenylacetate 3-monooxygenase: SFyv_6346; flavin reductase (NADH): SFyv_6345.
N-Succinyl-LL-2,6-diaminoheptanedioate <=> LL-2,6-Diaminoheptanedioate. N-Succinyl-LL-2,6-diaminoheptanedioate + H2O <=> Succinate + LL-2,6-Diaminoheptanedioate (R02734, EC 3.5.1.18). Catalysed by succinyl-diaminopimelate desuccinylase: SFyv_3654.
LL-2,6-Diaminoheptanedioate <=> meso-2,6-Diaminoheptanedioate (R02735, EC 5.1.1.7). Catalysed by diaminopimelate epimerase: SFyv_5609.
meso-2,6-Diaminoheptanedioate <=> L-Lysine. meso-2,6-Diaminoheptanedioate <=> L-Lysine + CO2 (R00451, EC 4.1.1.20). Catalysed by diaminopimelate decarboxylase: SFyv_4134.
Oxamate + Carbamoyl phosphate <=> Oxalureate. Carbamoyl phosphate + Oxamate <=> Orthophosphate + Oxalureate (R02937, EC 2.1.3.5). Catalysed by oxamate carbamoyltransferase subunit AllH: SFyv_0612.
L-Fucose <=> L-Fuculose (R03163, EC 5.3.1.25, 5.3.1.3). Catalysed by L-fucose/D-arabinose isomerase: SFyv_4086.
L-Fuculose 1-phosphate <=> (S)-Lactaldehyde + Glycerone phosphate. L-Fuculose 1-phosphate <=> Glycerone phosphate + (S)-Lactaldehyde (R02262, EC 4.1.2.17). Catalysed by L-fuculose-phosphate aldolase: SFyv_4081.
D-Fructose <=> D-Fructose 1-phosphate. Protein N(pi)-phospho-L-histidine + D-Fructose <=> Protein histidine + D-Fructose 1-phosphate (R03232, EC 2.7.1.202). Catalysed by fructose PTS system EIIBC or EIIC component: SFyv_3272.
Geraniol <=> Geranial. Geraniol + NADP+ <=> Geranial + NADPH + H+ (R03581, EC 1.1.1.183). Catalysed by alcohol/geraniol dehydrogenase (NADP+): SFyv_6135.
7-Methyl-3-oxo-6-octenoyl-CoA <=> 5-Methylhex-4-enoyl-CoA + Acetyl-CoA. 7-Methyl-3-oxo-6-octenoyl-CoA + CoA <=> 5-Methylhex-4-enoyl-CoA + Acetyl-CoA (R08091, EC 2.3.1.16). Catalysed by acetyl-CoA acyltransferase: SFyv_3511, SFyv_5657.
(2E)-5-Methylhexa-2,4-dienoyl-CoA <=> 3-Hydroxy-5-methylhex-4-enoyl-CoA. (2E)-5-Methylhexa-2,4-dienoyl-CoA + H2O <=> 3-Hydroxy-5-methylhex-4-enoyl-CoA (R08093, EC 4.2.1.17). Catalysed by 3-hydroxyacyl-CoA dehydrogenase / enoyl-CoA hydratase / 3-hydroxybutyryl-CoA epimerase: SFyv_3510; 3-hydroxyacyl-CoA dehydrogenase / enoyl-CoA hydratase / 3-hydroxybutyryl-CoA epimerase / enoyl-CoA isomerase: SFyv_5659.
3-Hydroxy-5-methylhex-4-enoyl-CoA <=> 5-Methyl-3-oxo-4-hexenoyl-CoA. 3-Hydroxy-5-methylhex-4-enoyl-CoA + NAD+ <=> 5-Methyl-3-oxo-4-hexenoyl-CoA + NADH + H+ (R08094, EC 1.1.1.35). Catalysed by 3-hydroxyacyl-CoA dehydrogenase / enoyl-CoA hydratase / 3-hydroxybutyryl-CoA epimerase: SFyv_3510; 3-hydroxyacyl-CoA dehydrogenase / enoyl-CoA hydratase / 3-hydroxybutyryl-CoA epimerase / enoyl-CoA isomerase: SFyv_5659.
5-Methyl-3-oxo-4-hexenoyl-CoA <=> 3-Methylcrotonyl-CoA. 5-Methyl-3-oxo-4-hexenoyl-CoA + CoA <=> 3-Methylcrotonyl-CoA + Acetyl-CoA (R08095, EC 2.3.1.16). Catalysed by acetyl-CoA acyltransferase: SFyv_3511, SFyv_5657.
O-Phospho-L-serine <=> 3-Phosphonooxypyruvate. O-Phospho-L-serine + 2-Oxoglutarate <=> 3-Phosphonooxypyruvate + L-Glutamate (R04173, EC 2.6.1.52). Catalysed by phosphoserine aminotransferase: SFyv_1272.
2,3,4,5-Tetrahydrodipicolinate <=> (2S,4S)-4-Hydroxy-2,3,4,5-tetrahydrodipicolinate. 2,3,4,5-Tetrahydrodipicolinate + NAD+ + H2O <=> (2S,4S)-4-Hydroxy-2,3,4,5-tetrahydrodipicolinate + NADH + H+ (R04198, EC 1.17.1.8). Catalysed by 4-hydroxy-tetrahydrodipicolinate reductase: SFyv_0038.
2,3,4,5-Tetrahydrodipicolinate <=> (2S,4S)-4-Hydroxy-2,3,4,5-tetrahydrodipicolinate. 2,3,4,5-Tetrahydrodipicolinate + NADP+ + H2O <=> (2S,4S)-4-Hydroxy-2,3,4,5-tetrahydrodipicolinate + NADPH + H+ (R04199, EC 1.17.1.8). Catalysed by 4-hydroxy-tetrahydrodipicolinate reductase: SFyv_0038.
Protoanemonin <=> cis-Acetylacrylate. Protoanemonin + H2O <=> cis-Acetylacrylate (R05510, EC 3.1.1.45). Catalysed by carboxymethylenebutenolidase: SFyv_5639.
2,3,4,5-Tetrahydrodipicolinate <=> N-Succinyl-2-L-amino-6-oxoheptanedioate. Succinyl-CoA + 2,3,4,5-Tetrahydrodipicolinate + H2O <=> CoA + N-Succinyl-2-L-amino-6-oxoheptanedioate (R04365, EC 2.3.1.117). Catalysed by 2,3,4,5-tetrahydropyridine-2,6-dicarboxylate N-succinyltransferase: SFyv_0214.
N-Succinyl-LL-2,6-diaminoheptanedioate <=> N-Succinyl-2-L-amino-6-oxoheptanedioate. N-Succinyl-LL-2,6-diaminoheptanedioate + 2-Oxoglutarate <=> N-Succinyl-2-L-amino-6-oxoheptanedioate + L-Glutamate (R04475, EC 2.6.1.17). Catalysed by acetylornithine/N-succinyldiaminopimelate aminotransferase: SFyv_2168, SFyv_4874.
cis-4-Carboxymethylenebut-2-en-4-olide <=> 2-Maleylacetate. cis-4-Carboxymethylenebut-2-en-4-olide + H2O <=> 2-Maleylacetate (R03893, EC 3.1.1.45). Catalysed by carboxymethylenebutenolidase: SFyv_5639.
trans-3-Chloro-2-propene-1-ol <=> trans-3-Chloroallyl aldehyde. trans-3-Chloro-2-propene-1-ol + NAD+ <=> trans-3-Chloroallyl aldehyde + NADH + H+ (R05233, EC 1.1.1.1). Catalysed by acetaldehyde dehydrogenase / alcohol dehydrogenase: SFyv_1843; alcohol dehydrogenase, propanol-preferring: SFyv_2557; alcohol dehydrogenase: SFyv_5246.
cis-3-Chloro-2-propene-1-ol <=> cis-3-Chloroallyl aldehyde. cis-3-Chloro-2-propene-1-ol + NAD+ <=> cis-3-Chloroallyl aldehyde + NADH + H+ (R05234, EC 1.1.1.1). Catalysed by acetaldehyde dehydrogenase / alcohol dehydrogenase: SFyv_1843; alcohol dehydrogenase, propanol-preferring: SFyv_2557; alcohol dehydrogenase: SFyv_5246.
Benzoylacetyl-CoA <=> Benzoyl-CoA. Benzoylacetyl-CoA + CoA <=> Benzoyl-CoA + Acetyl-CoA (R05506, EC 2.3.1.16). Catalysed by acetyl-CoA acyltransferase: SFyv_3511, SFyv_5657.
Phenylpropanoate <=> cis-3-(Carboxy-ethyl)-3,5-cyclo-hexadiene-1,2-diol. Phenylpropanoate + Oxygen + NADH + H+ <=> cis-3-(Carboxy-ethyl)-3,5-cyclo-hexadiene-1,2-diol + NAD+ (R06782, EC 1.14.12.19). Catalysed by 3-phenylpropionate/trans-cinnamate dioxygenase ferredoxin reductase component: SFyv_3753; 3-phenylpropionate/trans-cinnamate dioxygenase subunit alpha: SFyv_3749; 3-phenylpropionate/trans-cinnamate dioxygenase subunit beta: SFyv_3750; 3-phenylpropionate/trans-cinnamate dioxygenase ferredoxin component: SFyv_3751.
cis-3-(Carboxy-ethyl)-3,5-cyclo-hexadiene-1,2-diol <=> 3-(2,3-Dihydroxyphenyl)propanoate. cis-3-(Carboxy-ethyl)-3,5-cyclo-hexadiene-1,2-diol + NAD+ <=> 3-(2,3-Dihydroxyphenyl)propanoate + NADH + H+ (R06784, EC 1.3.1.87). Catalysed by 2,3-dihydroxy-2,3-dihydrophenylpropionate dehydrogenase: SFyv_3752.
cis-2-Chloro-4-carboxymethylenebut-2-en-1,4-olide <=> 2-Chloromaleylacetate. cis-2-Chloro-4-carboxymethylenebut-2-en-1,4-olide + H2O <=> 2-Chloromaleylacetate (R05511, EC 3.1.1.45). Catalysed by carboxymethylenebutenolidase: SFyv_5639.
trans-4-Carboxymethylenebut-2-en-4-olide <=> 2-Maleylacetate. trans-4-Carboxymethylenebut-2-en-4-olide + H2O <=> 2-Maleylacetate (R06838, EC 3.1.1.45). Catalysed by carboxymethylenebutenolidase: SFyv_5639.
D-Mannonate <=> 2-Dehydro-3-deoxy-D-gluconate. D-Mannonate <=> 2-Dehydro-3-deoxy-D-gluconate + H2O (R05606, EC 4.2.1.8). Catalysed by mannonate dehydratase: SFyv_6096; mannonate dehydratase: SFyv_2333, SFyv_5847.
2,5-Dichloro-carboxymethylenebut-2-en-4-olide <=> 2,5-Dichloro-4-oxohex-2-enedioate. 2,5-Dichloro-carboxymethylenebut-2-en-4-olide + H2O <=> 2,5-Dichloro-4-oxohex-2-enedioate (R06835, EC 3.1.1.45). Catalysed by carboxymethylenebutenolidase: SFyv_5639.
1-Hydroxymethylnaphthalene <=> 1-Naphthaldehyde. 1-Hydroxymethylnaphthalene + NAD+ <=> 1-Naphthaldehyde + NADH + H+ (R06917, EC 1.1.1.1). Catalysed by acetaldehyde dehydrogenase / alcohol dehydrogenase: SFyv_1843; alcohol dehydrogenase, propanol-preferring: SFyv_2557; alcohol dehydrogenase: SFyv_5246.
(2-Naphthyl)methanol <=> 2-Naphthaldehyde. (2-Naphthyl)methanol + NAD+ <=> 2-Naphthaldehyde + NADH + H+ (R06927, EC 1.1.1.1). Catalysed by acetaldehyde dehydrogenase / alcohol dehydrogenase: SFyv_1843; alcohol dehydrogenase, propanol-preferring: SFyv_2557; alcohol dehydrogenase: SFyv_5246.
Trinitrotoluene <=> 4-Hydroxylamino-2,6-dinitrotoluene. Trinitrotoluene + 2 NADPH + 2 H+ <=> 4-Hydroxylamino-2,6-dinitrotoluene + 2 NADP+ + H2O (R08014, EC 1.-.-.-). Catalysed by nitroreductase: SFyv_1131; nitroreductase / dihydropteridine reductase: SFyv_0660; N-ethylmaleimide reductase: SFyv_2453.
2,4-Diamino-6-nitrotoluene <=> 2,4-Diamino-6-hydroxylaminotoluene (R08034, EC 1.12.99.6). Catalysed by hydrogenase large subunit: SFyv_1375, SFyv_4419; hydrogenase small subunit: SFyv_1372, SFyv_4423.
Trinitrotoluene <=> 4-Hydroxylamino-2,6-dinitrotoluene. Trinitrotoluene + 2 NADH + 2 H+ <=> 4-Hydroxylamino-2,6-dinitrotoluene + 2 NAD+ + H2O (R08017, EC 1.-.-.-). Catalysed by nitroreductase: SFyv_1131; nitroreductase / dihydropteridine reductase: SFyv_0660; N-ethylmaleimide reductase: SFyv_2453.
Trinitrotoluene <=> 2-Hydroxylamino-4,6-dinitrotoluene. Trinitrotoluene + 2 NADH + 2 H+ <=> 2-Hydroxylamino-4,6-dinitrotoluene + 2 NAD+ + H2O (R08042, EC 1.-.-.-). Catalysed by nitroreductase: SFyv_1131; nitroreductase / dihydropteridine reductase: SFyv_0660; N-ethylmaleimide reductase: SFyv_2453.
Nerol <=> cis-Citral. Nerol + NADP+ <=> cis-Citral + NADPH + H+ (R08083, EC 1.1.1.183). Catalysed by alcohol/geraniol dehydrogenase (NADP+): SFyv_6135.
5-Fluoromuconolactone <=> 2-Maleylacetate. 5-Fluoromuconolactone + H2O <=> 2-Maleylacetate + Hydrofluoric acid (R08120, EC 3.1.1.45). Catalysed by carboxymethylenebutenolidase: SFyv_5639.
4-Fluoromuconolactone <=> 2-Maleylacetate. 4-Fluoromuconolactone + H2O <=> 2-Maleylacetate + Hydrofluoric acid (R08121, EC 3.1.1.45). Catalysed by carboxymethylenebutenolidase: SFyv_5639.
2,3,5-Trichlorodienelactone <=> 2,3,5-Trichloromaleylacetate. 2,3,5-Trichlorodienelactone + H2O <=> 2,3,5-Trichloromaleylacetate (R09136, EC 3.1.1.45). Catalysed by carboxymethylenebutenolidase: SFyv_5639.
3-Chloro-2-methyldienelactone <=> 3-Chloro-2-methylmaleylacetate. 3-Chloro-2-methyldienelactone + H2O <=> 3-Chloro-2-methylmaleylacetate (R09220, EC 3.1.1.45). Catalysed by carboxymethylenebutenolidase: SFyv_5639.
2-Chloro-5-methyl-cis-dienelactone <=> 2-Chloro-5-methylmaleylacetate. 2-Chloro-5-methyl-cis-dienelactone + H2O <=> 2-Chloro-5-methylmaleylacetate (R09222, EC 3.1.1.45). Catalysed by carboxymethylenebutenolidase: SFyv_5639.
(R)-Lactate <=> Methylglyoxal. (R)-Lactate <=> Methylglyoxal + H2O (R09796, EC 4.2.1.130). Catalysed by D-lactate dehydratase / protein deglycase: SFyv_2948.
Methanesulfonic acid <=> Sulfite. Methanesulfonic acid + Reduced FMN + Oxygen <=> FMN + Sulfite + H2O + Formaldehyde (R10206, EC 1.14.14.34, 1.14.14.5). Catalysed by FMN reductase: SFyv_1327; alkanesulfonate monooxygenase: SFyv_1324.
3,24-Dioxocholest-4-en-26-oyl-CoA <=> 3-Oxochol-4-en-24-oyl-CoA. 3,24-Dioxocholest-4-en-26-oyl-CoA + CoA <=> 3-Oxochol-4-en-24-oyl-CoA + Propanoyl-CoA (R13467, EC 2.3.1.16). Catalysed by acetyl-CoA acyltransferase: SFyv_3511, SFyv_5657.
3,22-Dioxochol-4-en-24-oyl-CoA <=> 3-Oxopregnene-20-carboxyl-CoA. 3,22-Dioxochol-4-en-24-oyl-CoA + CoA <=> 3-Oxopregnene-20-carboxyl-CoA + Acetyl-CoA (R13471, EC 2.3.1.16). Catalysed by acetyl-CoA acyltransferase: SFyv_3511, SFyv_5657.
3-[(3aS,4S,5R,7aS)-5-Hydroxy-7a-methyl-1-oxooctahydro-1H-inden-4-yl]-3-oxopropanoyl-CoA <=> (3aS,4S,5R,7aS)-5-Hydroxy-7a-methyl-1-oxooctahydro-1H-indene-4-carboxyl-CoA + Acetyl-CoA. 3-[(3aS,4S,5R,7aS)-5-Hydroxy-7a-methyl-1-oxooctahydro-1H-inden-4-yl]-3-oxopropanoyl-CoA + CoA <=> (3aS,4S,5R,7aS)-5-Hydroxy-7a-methyl-1-oxooctahydro-1H-indene-4-carboxyl-CoA + Acetyl-CoA (R13479, EC 2.3.1.16). Catalysed by acetyl-CoA acyltransferase: SFyv_3511, SFyv_5657.
9-Carboxy-6-methyl-3,7-dioxononanoyl-CoA <=> 7-Carboxy-4-methyl-5-oxoheptanoyl-CoA. 9-Carboxy-6-methyl-3,7-dioxononanoyl-CoA + CoA <=> 7-Carboxy-4-methyl-5-oxoheptanoyl-CoA + Acetyl-CoA (R13483, EC 2.3.1.16). Catalysed by acetyl-CoA acyltransferase: SFyv_3511, SFyv_5657.

## Other genes on the map
SFyv_4140: 4-deoxy-L-threo-5-hexosulose-uronate ketol-isomerase [K01815; EC 5.3.1.17]
SFyv_4091: L-fucose mutarotase [K02431; EC 5.1.3.29]
SFyv_1406: trimethylamine N-oxide reductase, cytochrome c-type subunit [K03532]
SFyv_1416: chaperone torD domain protein [K03533]
SFyv_3732: 2Fe-2S ferredoxin [K04755]
SFyv_2801: cytochrome C-type protein [K07821]

## Modules complete in this genome
Pentose phosphate pathway (Pentose phosphate cycle) (M00004)
Pentose phosphate pathway, oxidative phase, glucose-6P => ribulose-5P (M00006)
Pentose phosphate pathway, non-oxidative phase, fructose-6P => ribose-5P (M00007)
Entner-Doudoroff pathway, glucose-6P => glyceraldehyde-3P + pyruvate (M00008)
Assimilatory sulfate reduction, sulfate => H2S (M00176)
Homoprotocatechuate degradation, homoprotocatechuate => 2-oxohept-3-enedioate (M00533)
Ascorbate degradation, ascorbate => D-xylulose-5P (M00550)
Dissimilatory nitrate reduction, nitrate => ammonia (M00530)
Galacturonate degradation, bacteria, galacturonate => pyruvate + glyceraldehyde-3P (M00631)
Phosphate acetyltransferase-acetate kinase pathway, acetyl-CoA => acetate (M00579)
CAM (Crassulacean acid metabolism), dark (M00168)
Lysine degradation, bacteria, L-lysine => succinate (M00956)
